Cardiolipin Biosynthesis CL(15:0/a-15:0/i-17:0/19:0) (SMP0222547)

Organism: Homo sapiens
Category: Metabolite Pathway / Metabolic

Description:
Cardiolipin (CL) is an important component of the inner mitochondrial membrane where it constitutes about 20% of the total lipid composition. It is essential for the optimal function of numerous enzymes that are involved in mitochondrial energy metabolism (Wikipedia). Cardiolipin biosynthesis occurs mainly in the mitochondria, but there also exists an alternative synthesis route for CDP-diacylglycerol that takes place in the endoplasmic reticulum. This second route may supplement this pathway. All membrane-localized enzymes are coloured dark green in the image. First, dihydroxyacetone phosphate (or glycerone phosphate) from glycolysis is used by the cytosolic enzyme glycerol-3-phosphate dehydrogenase [NAD(+)] to synthesize sn-glycerol 3-phosphate. Second, the mitochondrial outer membrane enzyme glycerol-3-phosphate acyltransferase esterifies an acyl-group to the sn-1 position of sn-glycerol 3-phosphate to form 1-acyl-sn-glycerol 3-phosphate (lysophosphatidic acid or LPA). Third, the enzyme 1-acyl-sn-glycerol-3-phosphate acyltransferase converts LPA into phosphatidic acid (PA or 1,2-diacyl-sn-glycerol 3-phosphate) by esterifying an acyl-group to the sn-2 position of the glycerol backbone. PA is then transferred to the inner mitochondrial membrane to continue cardiolipin synthesis. Fourth, magnesium-dependent phosphatidate cytidylyltransferase catalyzes the conversion of PA into CDP-diacylglycerol. Fifth, CDP-diacylglycerol--glycerol-3-phosphate 3-phosphatidyltransferase synthesizes phosphatidylglycerophosphate (PGP). Sixth, phosphatidylglycerophosphatase and protein-tyrosine phosphatase dephosphorylates PGP to form phosphatidylglycerol (PG). Last, cardiolipin synthase catalyzes the synthesis of cardiolipin by transferring a phosphatidyl group from a second CDP-diacylglycerol to PG. It requires a divalent metal cation cofactor.

Reactions among these elements:
1. Dihydroxyacetone phosphate + NADH => Glycerol 3-phosphate + NAD; catalysed by Glycerol-3-phosphate dehydrogenase [NAD(+)], cytoplasmic (GPD1)
2. CDP-DG(15:0/15:0) + Glycerol 3-phosphate => PGP(15:0/15:0) + Cytidine monophosphate; catalysed by CDP-diacylglycerol--glycerol-3-phosphate 3-phosphatidyltransferase, mitochondrial

Proteins:
Glycerol-3-phosphate dehydrogenase [NAD(+)], cytoplasmic (GPD1, P21695); 1-Acyl-sn-glycerol-3-phosphate acyltransferase epsilon (AGPAT5, Q9NUQ2); Phosphatidate cytidylyltransferase 2 (CDS2, O95674); CDP-diacylglycerol--glycerol-3-phosphate 3-phosphatidyltransferase, mitochondrial (PGS1, Q32NB8); Phosphatidylglycerophosphatase and protein-tyrosine phosphatase 1 (PTPMT1, Q8WUK0); Cardiolipin synthase (CRLS1, Q9UJA2); Glycerol-3-phosphate acyltransferase

Genes in the diagram:
GPAM

Metabolites:
CDP-DG(15:0/15:0); Coenzyme A; Cytidine monophosphate; Cytidine triphosphate; Dihydroxyacetone phosphate; Glycerol 3-phosphate; Hydrogen Ion; LysoPA(15:0/0:0); NAD; NADH; Oleoyl-CoA; PA(15:0/15:0); PG(16:0/16:0); PGP(15:0/15:0); Phosphate; Pyrophosphate; Tetradecanoyl-CoA ; Water

References:
PMID 16678169, PMID 21173190, PMID 22409430, PMID 18238778, PMID 24549054, PMID 7772607, PMID 14702039, PMID 17974005